EMBL GEMs Enterococcus phoeniculicola ATCC BAA 412: Glutamate metabolism
Organism: Enterococcus phoeniculicola ATCC BAA 412
3 reactions and 2 genes.
The model file names no subsystems; reactions are grouped by the subsystem or pathway that their identifiers have in BiGG, VMH, KEGG or MetaCyc, so a group may be only a fragment of its pathway.

reaction | equation | compartment | EC | gene rule | PMID
GLNS: Glutamine synthetase | ATP + L-Glutamate + Ammonium => ADP + L-Glutamine + H+ + Phosphate | cytosol | 6.3.1.2 | WP_010767003.1 | -
GLUDxi: Glutamate dehydrogenase  NAD | L-Glutamate + H2O + NAD+ => 2-Oxoglutarate + H+ + NADH + Ammonium | cytosol | 1.4.1.4 | WP_034684764.1 | -
GLUDy: Glutamate dehydrogenase (NADP) | L-Glutamate + H2O + NADP+ <=> 2-Oxoglutarate + H+ + NADPH + Ammonium | cytosol | 1.4.1.4 | WP_034684764.1 | -

Genes: WP_010767003.1, WP_034684764.1